Pathway: Nucleotide excision repair - Burkholderia multivorans DDS 15A-1
KEGG pathway bmk03420
Organism: Burkholderia multivorans DDS 15A-1 (Prokaryotes > Bacteria > Betaproteobacteria > Burkholderia)
Projected from a reference pathway through KEGG orthologs, so not all of it need apply to this organism.
Class: Genetic Information Processing > Replication and repair

Genes:
- mfd (DM80_3028): transcription-repair coupling factor [K03723; EC 5.6.2.4]
- uvrA (DM80_5764): excinuclease ABC subunit A [K03701]
- uvrA (DM80_2154): excinuclease ABC subunit A [K03701]
- uvrB (DM80_2761): excinuclease ABC subunit B [K03702]
- uvrC (DM80_498): excinuclease ABC subunit C [K03703]
- DM80_214: hypothetical protein [K03657; EC 5.6.2.4]
- polA (DM80_4043): DNA polymerase I [K02335; EC 2.7.7.7]
- ligA (DM80_2951): DNA ligase, NAD-dependent [K01972; EC 6.5.1.2]
- DM80_3407: DEAD_2 family protein [K10844; EC 5.6.2.3]
